One subsystem of AGORA2 Staphylococcus aureus D30, a genome-scale metabolic model of Staphylococcus aureus D30, version 2.01: 22 reactions and 23 genes.

1. aspartate kinase, irreversible
   L-aspartate + ATP -> 4-Phospho-L-aspartate + ADP  (cytosol)
   Genes: 455227.3.22.peg or 455227.3.2514.peg

2. aspartate-semialdehyde dehydrogenase, EC 1.2.1.11
   L-Aspartate 4-semialdehyde + NADP+ + phosphate <-> 4-Phospho-L-aspartate + H+ + NADPH  (cytosol)
   Genes: 455227.3.2513_2.peg

3. choline dehydrogenase, EC 1.1.1.-, 1.1.1.1
   Choline + NAD+ -> betaine aldehyde + H+ + NADH  (cytosol)
   Genes: SAD30_RS03460

4. betaine-aldehyde dehydrogenase, EC 1.2.1.8
   betaine aldehyde + H2O + NAD+ -> glycine betaine + 2 H+ + NADH  (cytosol)
   Genes: SAD30_RS10790

5. betaine-aldehyde dehydrogenase, EC 1.2.1.8
   betaine aldehyde + H2O + NADP+ -> glycine betaine + 2 H+ + NADPH  (cytosol)
   Genes: SAD30_RS10790

6. glycerate dehydrogenase, EC 1.1.1.29
   H+ + 3-hydroxypyruvate + NADH <-> D-glycerate + NAD+  (cytosol)
   Genes: SAD30_RS12780 or SAD30_RS07800

7. Glycerate dehydrogenase (NADP), EC 1.1.1.79, 1.1.1.81
   H+ + 3-hydroxypyruvate + NADPH <-> D-glycerate + NADP+  (cytosol)
   Genes: SAD30_RS12780 or SAD30_RS07800

8. homoserine dehydrogenase (NADH), EC 1.1.1.3
   L-homoserine + NAD+ <-> L-Aspartate 4-semialdehyde + H+ + NADH  (cytosol)
   Genes: 455227.3.21.peg

9. homoserine dehydrogenase (NADPH), EC 1.1.1.3
   L-homoserine + NADP+ <-> L-Aspartate 4-semialdehyde + H+ + NADPH  (cytosol)
   Genes: 455227.3.21.peg

10. homoserine kinase, EC 2.7.1.39
   ATP + L-homoserine -> ADP + H+ + O-phosphonato-L-homoserine(2-)  (cytosol)
   Genes: 455227.3.19_6.peg

11. Threonine Synthase, EC 4.2.3.1
   H2O + O-phosphonato-L-homoserine(2-) -> phosphate + L-threonine  (cytosol)
   Genes: 455227.3.20.peg

12. Threonine aldolase
   L-threonine -> Acetaldehyde + Glycine  (cytosol)
   Genes: 455227.3.32.peg

13. glycine-cleavage complex, EC 1.4.4.2
   Glycine + H+ + Lipoylprotein -> S-Aminomethyldihydrolipoylprotein + CO2  (cytosol)
   Genes: SAD30_RS10360 or SAD30_RS10365

14. glycine cleavage complex, EC 2.1.2.10
   S-Aminomethyldihydrolipoylprotein + 5,6,7,8-Tetrahydrofolate -> Dihydrolipolprotein + 5,10-Methylenetetrahydrofolate + Ammonium  (cytosol)
   Genes: SAD30_RS10370 and SAD30_RS14845

15. glycine-cleavage complex, EC 1.8.1.4
   Dihydrolipolprotein + NAD+ -> H+ + Lipoylprotein + NADH  (cytosol)
   Genes: (unknown gene and SAD30_RS14845) or (SAD30_RS10360 and SAD30_RS14845 and SAD30_RS10365)

16. Glycine Hydroxymethyltransferase, Reversible, EC 2.1.2.1
   L-serine + 5,6,7,8-Tetrahydrofolate <-> Glycine + H2O + 5,10-Methylenetetrahydrofolate  (cytosol)
   Genes: 455227.3.1266.peg

17. glycine C-acetyltransferase irreversible
   Acetyl-CoA + Glycine -> L-2-amino-3-oxobutanoic acid + CoA  (cytosol)
   Genes: 455227.3.1626_4.peg

18. L-threonine dehydrogenase, EC 1.1.1.103
   NAD+ + L-threonine -> L-2-amino-3-oxobutanoic acid + H+ + NADH  (cytosol)
   Genes: 455227.3.1629.peg

19. L-Threonine Deaminase, EC 4.3.1.19
   L-threonine -> 2-Oxobutanoate + Ammonium  (cytosol)
   Genes: 455227.3.2105_3.peg or 455227.3.958_2.peg

20. 3-Phospho-D-glycerateNAD+ 2-oxidoreductase, EC 1.1.1.95
   3-Phospho-D-glycerate + NAD+ <-> 3-phosphonatooxypyruvate(3-) + H+ + NADH  (cytosol)
   Genes: 455227.3.1050.peg

21. Phosphoserine Transaminase, EC 2.6.1.52
   3-phosphonatooxypyruvate(3-) + L-glutamate -> 2-Oxoglutarate + O-Phospho-L-serine  (cytosol)
   Genes: 455227.3.1051_3.peg

22. Phosphoserine Phosphatase (L-Serine), EC 3.1.3.3
   H2O + O-Phospho-L-serine -> phosphate + L-serine  (cytosol)
   Genes: 455227.3.1049_4.peg

Subsystem: Glycine, serine, alanine, and threonine metabolism